Fructose and mannose metabolism in Enterobacter roggenkampii
Subsystem of 1812935.7 (emmamglass/ProbioticsAndWomensHealth), a genome-scale metabolic model of Enterobacter roggenkampii. It holds 21 reactions and 40 genes.
The model file names no subsystems; reactions are grouped by the subsystem or pathway that their identifiers have in BiGG, VMH, KEGG or MetaCyc, so a group may be only a fragment of its pathway.
Identifiers like ful:C4N20_04100 are KEGG genes, often of other species, which seem to stand in for this genome's matching genes.

reaction | equation | compartment | EC | gene rule | PMID
Mannose-1-Phosphate Guanylyltransferase | D-Mannose1-phosphate + GTP -> GDP-mannose + PPi | cytosol | 2.7.7.13 | ful:C4N20_04100 or ern:BFV67_14210 | -
GDP-D-mannose 4,6-dehydratase | GDP-mannose -> H2O + GDP-4-dehydro-D-rhamnose | cytosol | 4.2.1.47 | enc:ECL_03376 | -
GDP-L-fucose synthase | GDP-4-dehydro-D-rhamnose + NADPH + H+ <-> GDP-L-fucose + NADP | cytosol | 1.1.1.271 | enc:ECL_03375 | -
D-Allose-6-Phosphate Aldose-Ketose-Isomerase | D-Allose 6-phosphate <-> Allulose 6-phosphate | cytosol | 5.3.1.- | pcay:FRD00_24375 or hor:Hore_17930 or dfg:B0537_15720 | -
Protein-N(pai)-phosphohistidine:sugar N(pai)-phosphotransferase | Sorbitol + Protein N-pros-phosphohistidine <-> D-mannitol-1-phosphate + Protein histidine | cytosol | 2.7.1.69 | ecli:ECNIH5_16695 or ern:BFV67_17240 or eau:DI57_01735 | -
D-sorbitol-6-phosphate:NAD 2-oxidoreductase | NAD + D-mannitol-1-phosphate <-> NADH + H+ + D-fructose-6-phosphate | cytosol | 1.1.1.140 | ern:BFV67_17250 | -
D-Mannitol-1-Phosphate:Nad+ 5-Oxidoreductase | NAD + D-mannitol-1-phosphate <-> NADH + H+ + 6-O-phosphonato-beta-D-fructofuranose | cytosol | 1.1.1.140 | ern:BFV67_00640 | -
ATP:D-fructose 6-phosphotransferase | ATP + D-Fructose <-> ADP + H+ + 6-O-phosphonato-beta-D-fructofuranose | cytosol | 2.7.1.1, 2.7.1.4 | ern:BFV67_11050 or ern:BFV67_04475 | -
D-mannose-6-phosphate aldose-ketose-isomerase | D-mannose-6-phosphate <-> 6-O-phosphonato-beta-D-fructofuranose | cytosol | 5.3.1.8 | ern:BFV67_09245 | -
Protein-N(pai)-phosphohistidine:sugar N(pai)-phosphotransferase | D-Fructose + Protein N-pros-phosphohistidine <-> D-fructose-1-phosphate + Protein histidine | cytosol | 2.7.1.69 | cbar:PATL70BA_1104 or vir:X953_19140 or hhl:Halha_0477 or ern:BFV67_14680 or dca:Desca_2700 or chro:CXB49_16260 | -
D-Fructose 1-phosphate D-glyceraldehyde-3-phosphate-lyase | D-fructose-1-phosphate <-> D-Glyceraldehyde + Glycerone-phosphate | cytosol | 4.1.2.13 | enc:ECL_03410 or enl:A3UG_18735 or ern:BFV67_01675 or dov:DSCO28_33870 | -
ATP:D-glyceraldehyde 3-phosphotransferase | ATP + D-Glyceraldehyde <-> ADP + H+ + Glyceraldehyde3-phosphate | cytosol | 2.7.1.28 | ern:BFV67_19645 | -
Fructose-1-Phosphate Kinase | ATP + D-fructose-1-phosphate <-> ADP + H+ + D-fructose-1,6-bisphosphate | cytosol | 2.7.1.56 | ecln:ECNIH4_07560 | -
Protein-N(pai)-phosphohistidine:sugar N(pai)-phosphotransferase | D-Mannitol + Protein N-pros-phosphohistidine <-> 1-O-phosphonato-D-mannitol + Protein histidine | cytosol | 2.7.1.69 | ern:BFV67_00645 or dat:HRM2_08670 or hau:Haur_1527 | -
Protein-N(pai)-phosphohistidine:sugar N(pai)-phosphotransferase | beta-D-Mannose + Protein N-pros-phosphohistidine <-> D-mannose-6-phosphate + Protein histidine | cytosol | 2.7.1.69 | lzh:D1B17_12095 or ecln:ECNIH4_09495 or ern:BFV67_13110 or ecle:ECNIH2_13270 | -
D-Mannose 6-phosphate 1,6-phosphomutase | D-Mannose1-phosphate <-> D-mannose-6-phosphate | cytosol | 5.4.2.8 | ern:BFV67_14205 | -
D-Mannitol:NAD+ 2-oxidoreductase | D-Mannitol + NAD <-> NADH + H+ + D-Fructose | cytosol | 1.1.1.11, 1.1.1.124, 1.1.1.138 | psts:E05_23030 | -
beta-D-Fructan fructohydrolase | Levan + H2O <-> D-Fructose | cytosol | 3.2.1.80 | marf:CJ739_2575 | -
alpha-D-Glucose aldose-ketose-isomerase | ALPHA-D-GLUCOSE <-> D-Fructose | cytosol | 5.3.1.5 | enc:ECL_00201 | -
D-Glucitol:NAD+ 2-oxidoreductase | NAD + Sorbitol <-> NADH + H+ + D-Fructose | cytosol | 1.1.1.124, 1.1.1.138, 1.1.1.14 | lpil:LIP_2200 | -
alpha-D-mannosyl-3-phosphoglycerate phosphohydrolase | 2-(alpha-D-Mannosyl)-3-phosphoglycerate + H2O -> alpha-Mannosylglycerate + Phosphate | cytosol | 3.1.3.70 | ern:BFV67_13800 | -